Path2Models BMID000000142638: Phenylalanine metabolism
Organism: Mycobacterium tuberculosis (strain CCDC5079)
12 reactions and 38 genes.
The model assigns no subsystems; reactions are grouped by the KEGG pathway of their KEGG reaction, so a group may be only a fragment of its pathway. Arrows are two-way because the pipeline did not curate directions.

reaction | equation | compartment | EC | gene rule | PMID
MNXR3976_i: R02601 | H2O + 2-Hydroxy-2,4-pentadienoate ⇌ 4-hydroxy-2-oxopentanoate | intracellular | 4.2.1.-, 4.2.1.80 | CCDC5079_3277 | -
MNXR2997_i: 4-hydroxy-2-oxopentanoate pyruvate-lyase (acetaldehyde-forming) | pyruvate + acetaldehyde ⇌ 4-hydroxy-2-oxopentanoate | intracellular | 4.1.3.39 | CCDC5079_3211 or CCDC5079_3275 | -
MNXR4149_i: Phenethylamine:oxygen oxidoreductase (deaminating) | H2O + dioxygen + phenylethylamine ⇌ NH4(+) + hydrogen peroxide + phenylacetaldehyde | intracellular | 1.4.3.21, 1.4.3.22, 1.4.3.4, 1.4.3.6 | CCDC5079_2925 | -
MNXR706_i: 2-phenylacetamide amidohydrolase | H(+) + H2O + 2-phenylacetamide ⇌ H(+) + NH4(+) + phenylacetate | intracellular | 3.5.1.4 | CCDC5079_1167 or CCDC5079_2185 or CCDC5079_2647 or CCDC5079_2929 or CCDC5079_3122 | -
MNXR7121_i: L-phenylalanine:NAD+ oxidoreductase (deaminating) | H2O + NAD(+) + L-phenylalanine ⇌ H(+) + NADH(2-) + NH4(+) + keto-phenylpyruvate | intracellular | 1.4.1.20, 1.4.1.9 | CCDC5079_1477 or CCDC5079_2068 or CCDC5079_3500 | -
MNXR60328_i: (S)-3-hydroxyacyl-CoA:NAD+ oxidoreductase | H(+) + NADH(2-) + 3-oxoadipyl-CoA(5-) ⇌ 3-hydroxyadipyl-CoA + NAD(+) | intracellular | 1.1.1.157, 1.1.1.35 | CCDC5079_0439 or CCDC5079_1591 or CCDC5079_0795 | -
MNXR60329_i: (3S)-3-hydroxyacyl-CoA hydro-lyase | H2O + 2,3-didehydroadipoyl-CoA ⇌ 3-hydroxyadipyl-CoA | intracellular | 4.2.1.17 | CCDC5079_0207 or CCDC5079_0428 or CCDC5079_0589 or CCDC5079_0625 or CCDC5079_0627 or CCDC5079_0836 or CCDC5079_0896 or CCDC5079_0988 or CCDC5079_0989 or CCDC5079_1054 or CCDC5079_1055 or CCDC5079_1368 or CCDC5079_1789 or CCDC5079_2292 or CCDC5079_2462 or CCDC5079_2592 or CCDC5079_2796 or CCDC5079_3121 or CCDC5079_3257 or CCDC5079_3291 or CCDC5079_3502 or CCDC5079_0795 | -
MNXR353_i: acetaldehyde:NAD+ oxidoreductase (CoA-acetylating) | H(+) + NADH(2-) + acetyl-CoA(4-) ⇌ CoA + acetaldehyde + NAD(+) | intracellular | 1.2.1.10 | CCDC5079_3276 | -
MNXR10200_i: L-Phenylalanine:oxygen oxidoreductase (deaminating) | H2O + dioxygen + L-phenylalanine ⇌ NH4(+) + keto-phenylpyruvate + hydrogen peroxide | intracellular | 1.4.3.2 | CCDC5079_1477 or CCDC5079_2068 or CCDC5079_3500 | -
MNXR32168_i: L-Phenylalanine:2-oxoglutarate aminotransferase | 2-oxoglutarate + L-phenylalanine ⇌ keto-phenylpyruvate + L-glutamate | intracellular | 2.6.1.1, 2.6.1.24, 2.6.1.42, 2.6.1.5, 2.6.1.57, 2.6.1.58, 2.6.1.60, 2.6.1.7, 2.6.1.9 | CCDC5079_1477 or CCDC5079_2068 or CCDC5079_3500 | -
MNXR8072_i: L-phenylalanine:pyruvate aminotransferase | pyruvate + L-phenylalanine ⇌ keto-phenylpyruvate + L-alanine zwitterion | intracellular | 2.6.1.58 | CCDC5079_1477 or CCDC5079_2068 or CCDC5079_3500 | -
MNXR59176_i: L-Phenylalanine:oxygen 2-oxidoreductase (decarboxylating) | dioxygen + L-phenylalanine ⇌ CO(2) + 2-phenylacetamide | intracellular | 1.11.1.21, 1.11.1.7 | CCDC5079_1764 | -

Genes: CCDC5079_3211, CCDC5079_3275, CCDC5079_3277, CCDC5079_2925, CCDC5079_1477, CCDC5079_2068, CCDC5079_3500, CCDC5079_1167, CCDC5079_2185, CCDC5079_2647, CCDC5079_2929, CCDC5079_3122, CCDC5079_1764, CCDC5079_0207, CCDC5079_0428, CCDC5079_0589, CCDC5079_0625, CCDC5079_0627, CCDC5079_0836, CCDC5079_0896, CCDC5079_0988, CCDC5079_0989, CCDC5079_1054, CCDC5079_1055, CCDC5079_1368, CCDC5079_1789, CCDC5079_2292, CCDC5079_2462, CCDC5079_2592, CCDC5079_2796, CCDC5079_3121, CCDC5079_3257, CCDC5079_3291, CCDC5079_3502, CCDC5079_0795, CCDC5079_0439, CCDC5079_1591, CCDC5079_3276